# Polyketide sugar unit biosynthesis - Bacillus sp. BD59S
KEGG pathway babd00523
Organism: Bacillus sp. BD59S (Prokaryotes > Bacteria > Bacilli > Bacillus)
Derived from the reference map by orthology, which does not show that the pathway is active here.
Only part of this genome's gene assignments is listed here.
Class: Metabolism > Metabolism of terpenoids and polyketides

## dTDP-L-Rha biosynthesis, Glc-1P => dTDP-L-Rha (module M00793, complete in this genome)
1. D-Glucose 1-phosphate => dTDP-glucose. dTTP + D-Glucose 1-phosphate <=> Diphosphate + dTDP-glucose (R02328, EC 2.7.7.24). Catalysed by glucose-1-phosphate thymidylyltransferase: EKQ63_07765.
2. dTDP-glucose => dTDP-4-oxo-6-deoxy-D-glucose. dTDP-glucose <=> dTDP-4-oxo-6-deoxy-D-glucose + H2O (R06513, EC 4.2.1.46). Catalysed by dTDP-glucose 4,6-dehydratase: rfbB (EKQ63_07775).
3. dTDP-4-oxo-6-deoxy-D-glucose => dTDP-4-dehydro-beta-L-rhamnose. Reaction R06514.
4. dTDP-4-dehydro-beta-L-rhamnose => dTDP-L-rhamnose. dTDP-L-rhamnose + NADP+ <=> dTDP-4-dehydro-beta-L-rhamnose + NADPH + H+ (R02777, EC 1.1.1.133). Catalysed by dTDP-4-dehydrorhamnose reductase: rfbD (EKQ63_07780).

## Modules complete in this genome
dTDP-L-Rha biosynthesis, Glc-1P => dTDP-L-Rha (M00793)
